One subsystem of AGORA2 Staphylococcus aureus M0221, a genome-scale metabolic model of Staphylococcus aureus M0221, version 2.01: 7 reactions and 9 genes.

1. Formate Dehydrogenase, EC 1.2.1.2
   Formate + NAD+ → CO2 + NADH  (cytosol)
   Genes: SY3_RS06190 or SY3_RS08965 or SY3_RS06050

2. Glycoaldehyde:CO2 ligase, EC 4.1.1.40
   CO2 + glycolaldehyde → H+ + 3-hydroxypyruvate  (cytosol)

3. glu-L[c]:ferredoxin oxidoreductase (transaminating), EC 1.4.7.1
   Oxidized ferredoxin + 2 L-glutamate ⇌ 2-Oxoglutarate + Reduced ferredoxin + L-glutamine  (cytosol)
   Genes: 1157016.3.555_5.peg

4. Glyoxylate Oxidase
   glyoxylate + H2O + NAD+ → 2 H+ + NADH + oxalate(2-)  (cytosol)
   Genes: SY3_RS04610 or SY3_RS05230

5. Glycolate dehydrogenase (NAD), EC 1.1.1.26
   glyoxylate + H+ + NADH → glycolate + NAD+  (cytosol)
   Genes: (SY3_RS06165 or SY3_RS12460) and (SY3_RS12460 or SY3_RS06165)

6. Glycolate Dehydrogenase (NADP), EC 1.1.1.79
   glyoxylate + H+ + NADPH → glycolate + NADP+  (cytosol)
   Genes: (SY3_RS12460 or SY3_RS06165) and (SY3_RS12460 or SY3_RS06165)

7. Phosphoglycolate Phosphatase, EC 3.1.3.18
   2-phosphonatoglycolate(3-) + H2O → glycolate + phosphate  (cytosol)
   Genes: SY3_RS06245

Subsystem: Glyoxylate and dicarboxylate metabolism